Fatty acid biosynthesis in Escherichia coli DEC8E
Subsystem of AGORA2 Escherichia coli DEC8E, a genome-scale metabolic model of Escherichia coli DEC8E, version 2.01. It holds 3 reactions and 2 genes.

reaction | equation | compartment | EC | gene rule | PMID
HOPC4OR: 3-Hydroxy-OPC4-CoA :NAD+ Oxidoreductase | 3-Hydroxy-OPC4-CoA + NAD+ ⇌ 3-Oxo-OPC4-CoA + H+ + NADH | cytosol | - | BE87_RS23405 or BE87_RS09845 | -
HOPC6OR: 3-Hydroxy-OPC6-CoA:NAD+ Oxidoreductase | 3-Hydroxy-OPC6-CoA + NAD+ ⇌ 3-Oxo-OPC6-CoA + H+ + NADH | cytosol | - | BE87_RS23405 or BE87_RS09845 | -
HOPC8OR: 3-Hydroxy-OPC8-CoA:NAD+ Oxidoreductase | 3-Hydroxy-OPC8-CoA + NAD+ ⇌ 3-Oxo-OPC8-CoA + H+ + NADH | cytosol | - | BE87_RS09845 or BE87_RS23405 | -